Pathway: Fatty acid biosynthesis - Xylella fastidiosa MUL0034
KEGG pathway xfl00061
Organism: Xylella fastidiosa MUL0034 (Prokaryotes > Bacteria > other Gammaproteobacteria > Xylella)
Genes are placed on KEGG's reference pathway by orthology. The organism may not use every step.
Only part of this genome's gene assignments is listed here.
Class: Metabolism > Lipid metabolism

[Fatty acid biosynthesis, elongation (module M00083, complete in this genome)]
1. Acetyl-[acyl-carrier protein] + Malonyl-[acyl-carrier protein] => Acetoacetyl-[acp]. Acetyl-[acyl-carrier protein] + Malonyl-[acyl-carrier protein] <=> Acetoacetyl-[acp] + CO2 + Acyl-carrier protein (R04355, EC 2.3.1.179, 2.3.1.41). Catalysed by 3-oxoacyl-[acyl-carrier-protein] synthase I: P303_05335; 3-oxoacyl-[acyl-carrier-protein] synthase II: P303_07250.
2. Acetoacetyl-[acp] <=> (3R)-3-Hydroxybutanoyl-[acyl-carrier protein]. (3R)-3-Hydroxybutanoyl-[acyl-carrier protein] + NADP+ <=> Acetoacetyl-[acp] + NADPH + H+ (R04533, EC 1.1.1.100). Catalysed by 3-oxoacyl-[acyl-carrier protein] reductase: P303_07260, P303_11200.
3. (3R)-3-Hydroxybutanoyl-[acyl-carrier protein] <=> But-2-enoyl-[acyl-carrier protein]. (3R)-3-Hydroxybutanoyl-[acyl-carrier protein] <=> But-2-enoyl-[acyl-carrier protein] + H2O (R04428, EC 4.2.1.59). Catalysed by 3-hydroxyacyl-[acyl-carrier protein] dehydratase / trans-2-decenoyl-[acyl-carrier protein] isomerase: P303_07625; 3-hydroxyacyl-[acyl-carrier-protein] dehydratase: P303_00405, P303_01085.
4. But-2-enoyl-[acyl-carrier protein] <=> Butyryl-[acp]. Butyryl-[acp] + NAD+ <=> But-2-enoyl-[acyl-carrier protein] + NADH + H+ (R04429, EC 1.3.1.9). Catalysed by enoyl-[acyl-carrier protein] reductase / trans-2-enoyl-CoA reductase (NAD+): P303_09075.
5. Butyryl-[acp] + Malonyl-[acyl-carrier protein] => 3-Oxohexanoyl-[acp]. Butyryl-[acp] + Malonyl-[acyl-carrier protein] <=> 3-Oxohexanoyl-[acp] + CO2 + Acyl-carrier protein (R04952, EC 2.3.1.179, 2.3.1.41). Catalysed by 3-oxoacyl-[acyl-carrier-protein] synthase I: P303_05335; 3-oxoacyl-[acyl-carrier-protein] synthase II: P303_07250.
6. 3-Oxohexanoyl-[acp] <=> (3R)-3-Hydroxyhexanoyl-[acyl-carrier protein]. (3R)-3-Hydroxyhexanoyl-[acyl-carrier protein] + NADP+ <=> 3-Oxohexanoyl-[acp] + NADPH + H+ (R04953, EC 1.1.1.100). Catalysed by 3-oxoacyl-[acyl-carrier protein] reductase: P303_07260, P303_11200.
7. (3R)-3-Hydroxyhexanoyl-[acyl-carrier protein] <=> trans-Hex-2-enoyl-[acp]. (3R)-3-Hydroxyhexanoyl-[acyl-carrier protein] <=> trans-Hex-2-enoyl-[acp] + H2O (R04954, EC 4.2.1.59). Catalysed by 3-hydroxyacyl-[acyl-carrier protein] dehydratase / trans-2-decenoyl-[acyl-carrier protein] isomerase: P303_07625; 3-hydroxyacyl-[acyl-carrier-protein] dehydratase: P303_00405, P303_01085.
8. trans-Hex-2-enoyl-[acp] <=> Hexanoyl-[acp]. Hexanoyl-[acp] + NAD+ <=> trans-Hex-2-enoyl-[acp] + NADH + H+ (R04955, EC 1.3.1.9). Catalysed by enoyl-[acyl-carrier protein] reductase / trans-2-enoyl-CoA reductase (NAD+): P303_09075.
9. Hexanoyl-[acp] + Malonyl-[acyl-carrier protein] => 3-Oxooctanoyl-[acp]. Hexanoyl-[acp] + Malonyl-[acyl-carrier protein] <=> 3-Oxooctanoyl-[acp] + CO2 + Acyl-carrier protein (R04957, EC 2.3.1.179, 2.3.1.41). Catalysed by 3-oxoacyl-[acyl-carrier-protein] synthase I: P303_05335; 3-oxoacyl-[acyl-carrier-protein] synthase II: P303_07250.
10. 3-Oxooctanoyl-[acp] <=> (3R)-3-Hydroxyoctanoyl-[acyl-carrier protein]. (3R)-3-Hydroxyoctanoyl-[acyl-carrier protein] + NADP+ <=> 3-Oxooctanoyl-[acp] + NADPH + H+ (R04536, EC 1.1.1.100). Catalysed by 3-oxoacyl-[acyl-carrier protein] reductase: P303_07260, P303_11200.
11. (3R)-3-Hydroxyoctanoyl-[acyl-carrier protein] <=> trans-Oct-2-enoyl-[acp]. (3R)-3-Hydroxyoctanoyl-[acyl-carrier protein] <=> trans-Oct-2-enoyl-[acp] + H2O (R04537, EC 4.2.1.59). Catalysed by 3-hydroxyacyl-[acyl-carrier protein] dehydratase / trans-2-decenoyl-[acyl-carrier protein] isomerase: P303_07625; 3-hydroxyacyl-[acyl-carrier-protein] dehydratase: P303_00405, P303_01085.
12. trans-Oct-2-enoyl-[acp] <=> Octanoyl-[acp]. Octanoyl-[acp] + NAD+ <=> trans-Oct-2-enoyl-[acp] + NADH + H+ (R04958, EC 1.3.1.9). Catalysed by enoyl-[acyl-carrier protein] reductase / trans-2-enoyl-CoA reductase (NAD+): P303_09075.
13. Octanoyl-[acp] + Malonyl-[acyl-carrier protein] => 3-Oxodecanoyl-[acp]. Octanoyl-[acp] + Malonyl-[acyl-carrier protein] <=> 3-Oxodecanoyl-[acp] + CO2 + Acyl-carrier protein (R04960, EC 2.3.1.179, 2.3.1.41). Catalysed by 3-oxoacyl-[acyl-carrier-protein] synthase I: P303_05335; 3-oxoacyl-[acyl-carrier-protein] synthase II: P303_07250.
14. 3-Oxodecanoyl-[acp] <=> (3R)-3-Hydroxydecanoyl-[acyl-carrier protein]. (3R)-3-Hydroxydecanoyl-[acyl-carrier protein] + NADP+ <=> 3-Oxodecanoyl-[acp] + NADPH (R04534, EC 1.1.1.100). Catalysed by 3-oxoacyl-[acyl-carrier protein] reductase: P303_07260, P303_11200.
15. (3R)-3-Hydroxydecanoyl-[acyl-carrier protein] <=> trans-Dec-2-enoyl-[acp]. (3R)-3-Hydroxydecanoyl-[acyl-carrier protein] <=> trans-Dec-2-enoyl-[acp] + H2O (R04535, EC 4.2.1.59). Catalysed by 3-hydroxyacyl-[acyl-carrier protein] dehydratase / trans-2-decenoyl-[acyl-carrier protein] isomerase: P303_07625; 3-hydroxyacyl-[acyl-carrier-protein] dehydratase: P303_00405, P303_01085.
16. trans-Dec-2-enoyl-[acp] <=> Decanoyl-[acp]. Decanoyl-[acp] + NAD+ <=> trans-Dec-2-enoyl-[acp] + NADH + H+ (R04961, EC 1.3.1.9). Catalysed by enoyl-[acyl-carrier protein] reductase / trans-2-enoyl-CoA reductase (NAD+): P303_09075.
17. Decanoyl-[acp] + Malonyl-[acyl-carrier protein] => 3-Oxododecanoyl-[acp]. Decanoyl-[acp] + Malonyl-[acyl-carrier protein] <=> 3-Oxododecanoyl-[acp] + CO2 + Acyl-carrier protein (R04963, EC 2.3.1.179, 2.3.1.41). Catalysed by 3-oxoacyl-[acyl-carrier-protein] synthase I: P303_05335; 3-oxoacyl-[acyl-carrier-protein] synthase II: P303_07250.
18. 3-Oxododecanoyl-[acp] <=> (3R)-3-Hydroxydodecanoyl-[acyl-carrier protein]. (3R)-3-Hydroxydodecanoyl-[acyl-carrier protein] + NADP+ <=> 3-Oxododecanoyl-[acp] + NADPH + H+ (R04964, EC 1.1.1.100). Catalysed by 3-oxoacyl-[acyl-carrier protein] reductase: P303_07260, P303_11200.
19. (3R)-3-Hydroxydodecanoyl-[acyl-carrier protein] <=> trans-Dodec-2-enoyl-[acp]. (3R)-3-Hydroxydodecanoyl-[acyl-carrier protein] <=> trans-Dodec-2-enoyl-[acp] + H2O (R04965, EC 4.2.1.59). Catalysed by 3-hydroxyacyl-[acyl-carrier protein] dehydratase / trans-2-decenoyl-[acyl-carrier protein] isomerase: P303_07625; 3-hydroxyacyl-[acyl-carrier-protein] dehydratase: P303_00405, P303_01085.
20. trans-Dodec-2-enoyl-[acp] <=> Dodecanoyl-[acyl-carrier protein]. Dodecanoyl-[acyl-carrier protein] + NAD+ <=> trans-Dodec-2-enoyl-[acp] + NADH + H+ (R04724, EC 1.3.1.9). Catalysed by enoyl-[acyl-carrier protein] reductase / trans-2-enoyl-CoA reductase (NAD+): P303_09075.
21. Dodecanoyl-[acyl-carrier protein] + Malonyl-[acyl-carrier protein] => 3-Oxotetradecanoyl-[acp]. Dodecanoyl-[acyl-carrier protein] + Malonyl-[acyl-carrier protein] <=> 3-Oxotetradecanoyl-[acp] + CO2 + Acyl-carrier protein (R04726, EC 2.3.1.179, 2.3.1.41). Catalysed by 3-oxoacyl-[acyl-carrier-protein] synthase I: P303_05335; 3-oxoacyl-[acyl-carrier-protein] synthase II: P303_07250.
22. 3-Oxotetradecanoyl-[acp] <=> (3R)-3-Hydroxytetradecanoyl-[acyl-carrier protein]. (3R)-3-Hydroxytetradecanoyl-[acyl-carrier protein] + NADP+ <=> 3-Oxotetradecanoyl-[acp] + NADPH + H+ (R04566, EC 1.1.1.100). Catalysed by 3-oxoacyl-[acyl-carrier protein] reductase: P303_07260, P303_11200.
23. (3R)-3-Hydroxytetradecanoyl-[acyl-carrier protein] <=> trans-Tetradec-2-enoyl-[acp]. (3R)-3-Hydroxytetradecanoyl-[acyl-carrier protein] <=> trans-Tetradec-2-enoyl-[acp] + H2O (R04568, EC 4.2.1.59). Catalysed by 3-hydroxyacyl-[acyl-carrier protein] dehydratase / trans-2-decenoyl-[acyl-carrier protein] isomerase: P303_07625; 3-hydroxyacyl-[acyl-carrier-protein] dehydratase: P303_00405, P303_01085.
24. trans-Tetradec-2-enoyl-[acp] <=> Tetradecanoyl-[acp]. Tetradecanoyl-[acp] + NAD+ <=> trans-Tetradec-2-enoyl-[acp] + NADH + H+ (R04966, EC 1.3.1.9). Catalysed by enoyl-[acyl-carrier protein] reductase / trans-2-enoyl-CoA reductase (NAD+): P303_09075.
25. Tetradecanoyl-[acp] + Malonyl-[acyl-carrier protein] => 3-Oxohexadecanoyl-[acp]. Tetradecanoyl-[acp] + Malonyl-[acyl-carrier protein] <=> 3-Oxohexadecanoyl-[acp] + CO2 + Acyl-carrier protein (R04968, EC 2.3.1.179, 2.3.1.41). Catalysed by 3-oxoacyl-[acyl-carrier-protein] synthase I: P303_05335; 3-oxoacyl-[acyl-carrier-protein] synthase II: P303_07250.
26. 3-Oxohexadecanoyl-[acp] <=> (3R)-3-Hydroxypalmitoyl-[acyl-carrier protein]. (3R)-3-Hydroxypalmitoyl-[acyl-carrier protein] + NADP+ <=> 3-Oxohexadecanoyl-[acp] + NADPH + H+ (R04543, EC 1.1.1.100). Catalysed by 3-oxoacyl-[acyl-carrier protein] reductase: P303_07260, P303_11200.
27. (3R)-3-Hydroxypalmitoyl-[acyl-carrier protein] <=> trans-Hexadec-2-enoyl-[acp]. (3R)-3-Hydroxypalmitoyl-[acyl-carrier protein] <=> trans-Hexadec-2-enoyl-[acp] + H2O (R04544, EC 4.2.1.59). Catalysed by 3-hydroxyacyl-[acyl-carrier protein] dehydratase / trans-2-decenoyl-[acyl-carrier protein] isomerase: P303_07625; 3-hydroxyacyl-[acyl-carrier-protein] dehydratase: P303_00405, P303_01085.
28. trans-Hexadec-2-enoyl-[acp] <=> Hexadecanoyl-[acp]. Hexadecanoyl-[acp] + NAD+ <=> trans-Hexadec-2-enoyl-[acp] + NADH + H+ (R04969, EC 1.3.1.9). Catalysed by enoyl-[acyl-carrier protein] reductase / trans-2-enoyl-CoA reductase (NAD+): P303_09075.

[Fatty acid biosynthesis, initiation (module M00082, complete in this genome)]
1. Acetyl-CoA <=> Malonyl-CoA. ATP + Acetyl-CoA + HCO3- <=> ADP + Orthophosphate + Malonyl-CoA (R00742, EC 6.4.1.2). Catalysed by acetyl-CoA carboxylase, biotin carboxylase subunit: P303_11760; acetyl-CoA carboxylase carboxyl transferase subunit alpha: P303_11070; acetyl-CoA carboxylase carboxyl transferase subunit beta: P303_03355; acetyl-CoA carboxylase biotin carboxyl carrier protein: P303_11765.
2. Malonyl-CoA => Malonyl-[acyl-carrier protein]. Malonyl-CoA + Acyl-carrier protein <=> CoA + Malonyl-[acyl-carrier protein] (R01626, EC 2.3.1.39). Catalysed by [acyl-carrier-protein] S-malonyltransferase: P303_07265.
3. From the substrate of step 1: Acetyl-CoA => Acetyl-[acyl-carrier protein]. Reaction R01624.
4. Acetyl-[acyl-carrier protein] + Malonyl-[acyl-carrier protein] => Acetoacetyl-[acp]. Reaction R04355 (P303_05335, P303_07250), as in step 1 of module M00083.
- Alternative to steps 3-4: Acetyl-CoA + Malonyl-[acyl-carrier protein] => Acetoacetyl-[acp]. Acetyl-CoA + Malonyl-[acyl-carrier protein] <=> Acetoacetyl-[acp] + CoA + CO2 (R10707, EC 2.3.1.180). Catalysed by 3-oxoacyl-[acyl-carrier-protein] synthase III: P303_09160.

[Further reactions]
- Hexadecanoic acid => Palmitoyl-CoA. ATP + Hexadecanoic acid + CoA <=> AMP + Palmitoyl-CoA + Diphosphate (R01280, EC 6.2.1.3). Catalysed by long-chain-fatty-acid---CoA ligase: P303_10655.
- Acyl-[acyl-carrier protein] + Malonyl-[acyl-carrier protein] => 3-Oxoacyl-[acyl-carrier protein]. Acyl-[acyl-carrier protein] + Malonyl-[acyl-carrier protein] <=> 3-Oxoacyl-[acyl-carrier protein] + CO2 + Acyl-carrier protein (R02768, EC 2.3.1.179, 2.3.1.41). Catalysed by 3-oxoacyl-[acyl-carrier-protein] synthase I: P303_05335; 3-oxoacyl-[acyl-carrier-protein] synthase II: P303_07250.
- 3-Oxoacyl-[acyl-carrier protein] <=> (3R)-3-Hydroxyacyl-[acyl-carrier protein]. (3R)-3-Hydroxyacyl-[acyl-carrier protein] + NADP+ <=> 3-Oxoacyl-[acyl-carrier protein] + NADPH + H+ (R02767, EC 1.1.1.100). Catalysed by 3-oxoacyl-[acyl-carrier protein] reductase: P303_07260, P303_11200.
- (3R)-3-Hydroxyacyl-[acyl-carrier protein] <=> trans-2,3-Dehydroacyl-[acyl-carrier protein]. (3R)-3-Hydroxyacyl-[acyl-carrier protein] <=> trans-2,3-Dehydroacyl-[acyl-carrier protein] + H2O (R10208, EC 4.2.1.59). Catalysed by 3-hydroxyacyl-[acyl-carrier protein] dehydratase / trans-2-decenoyl-[acyl-carrier protein] isomerase: P303_07625; 3-hydroxyacyl-[acyl-carrier-protein] dehydratase: P303_00405, P303_01085.
- trans-2,3-Dehydroacyl-[acyl-carrier protein] <=> Acyl-[acyl-carrier protein]. Acyl-[acyl-carrier protein] + NAD+ <=> trans-2,3-Dehydroacyl-[acyl-carrier protein] + NADH + H+ (R01403, EC 1.3.1.9). Catalysed by enoyl-[acyl-carrier protein] reductase / trans-2-enoyl-CoA reductase (NAD+): P303_09075.
- Hexadecanoyl-[acp] + Malonyl-[acyl-carrier protein] => 3-Oxostearoyl-[acp]. Hexadecanoyl-[acp] + Malonyl-[acyl-carrier protein] <=> 3-Oxostearoyl-[acp] + Acyl-carrier protein + CO2 (R07762, EC 2.3.1.179, 2.3.1.41). Catalysed by 3-oxoacyl-[acyl-carrier-protein] synthase I: P303_05335; 3-oxoacyl-[acyl-carrier-protein] synthase II: P303_07250.
- 3-Oxostearoyl-[acp] <=> (3R)-3-Hydroxyoctadecanoyl-[acyl-carrier protein]. 3-Oxostearoyl-[acp] + NADPH + H+ <=> (3R)-3-Hydroxyoctadecanoyl-[acyl-carrier protein] + NADP+ (R07763, EC 1.1.1.100). Catalysed by 3-oxoacyl-[acyl-carrier protein] reductase: P303_07260, P303_11200.
- (3R)-3-Hydroxyoctadecanoyl-[acyl-carrier protein] <=> (2E)-Octadecenoyl-[acp]. (3R)-3-Hydroxyoctadecanoyl-[acyl-carrier protein] <=> (2E)-Octadecenoyl-[acp] + H2O (R07764, EC 2.3.1.-, 4.2.1.-). Catalysed by 3-hydroxyacyl-[acyl-carrier-protein] dehydratase: P303_00405, P303_01085.
- trans-Dec-2-enoyl-[acp] <=> cis-Dec-3-enoyl-[acp] (R07639, EC 5.3.3.14). Catalysed by 3-hydroxyacyl-[acyl-carrier protein] dehydratase / trans-2-decenoyl-[acyl-carrier protein] isomerase: P303_07625.
- Long-chain fatty acid => Long-chain acyl-CoA. ATP + Long-chain fatty acid + CoA <=> AMP + Diphosphate + Long-chain acyl-CoA (R00390, EC 6.2.1.3). Catalysed by long-chain-fatty-acid---CoA ligase: P303_10655.

[Modules complete in this genome]
- beta-Oxidation, acyl-CoA synthesis (M00086)
- Fatty acid biosynthesis, initiation (M00082)
- Fatty acid biosynthesis, elongation (M00083)
